Glycine, serine and threonine metabolism - Chlamydia pecorum P787
KEGG pathway cpec00260
Organism: Chlamydia pecorum P787 (Prokaryotes > Bacteria > Chlamydiota > Chlamydia)
Genes are placed on KEGG's reference pathway by orthology. The organism may not use every step.
Class: Metabolism > Amino acid metabolism

[Reactions]
  L-Aspartate => 4-Phospho-L-aspartate. ATP + L-Aspartate <=> ADP + 4-Phospho-L-aspartate (R00480, EC 2.7.2.4). Catalysed by aspartate kinase: lysC (CPE3_0684).
  4-Phospho-L-aspartate => L-Aspartate 4-semialdehyde. L-Aspartate 4-semialdehyde + Orthophosphate + NADP+ <=> 4-Phospho-L-aspartate + NADPH + H+ (R02291, EC 1.2.1.11). Catalysed by aspartate-semialdehyde dehydrogenase: asd (CPE3_0685).
  Glycine <=> L-Serine. 5,10-Methylenetetrahydrofolate + Glycine + H2O <=> Tetrahydrofolate + L-Serine (R00945, EC 2.1.2.1). Catalysed by glycine hydroxymethyltransferase: glyA (CPE3_0229).
  Dihydrolipoylprotein => Lipoylprotein. Dihydrolipoylprotein + NAD+ <=> Lipoylprotein + NADH + H+ (R03815, EC 1.8.1.4). Catalysed by dihydrolipoyl dehydrogenase: lpdA (CPE3_0893).
  L-Serine => Phosphatidylserine. CDP-diacylglycerol + L-Serine <=> CMP + Phosphatidylserine (R01800, EC 2.7.8.8). Catalysed by CDP-diacylglycerol---serine O-phosphatidyltransferase: CPE3_0751.
  L-Serine => L-Tryptophan. L-Serine + Indoleglycerol phosphate <=> L-Tryptophan + D-Glyceraldehyde 3-phosphate + H2O (R02722, EC 4.2.1.20). Catalysed by tryptophan synthase alpha chain: trpA (CPE3_0673); tryptophan synthase beta chain: trpB (CPE3_0674).
  2-Phospho-D-glycerate <=> 3-Phospho-D-glycerate (R01518, EC 5.4.2.11). Catalysed by 2,3-bisphosphoglycerate-dependent phosphoglycerate mutase: pgmA (CPE3_0863).

[Other genes on the map]
  CPE3_0350: glycine cleavage system protein H [K02437]
